Path2Models BMID000000140362: Reactions with no subsystem (part 10 of 12)
Organism: Rhodococcus sp. (strain RHA1)
1187 reactions and 1721 genes.

824. MNXR61462_i, EC 1.2.2.4
   2 H(+) + 2 ferrocytochrome b-561 + CO(2) <-> 2 ferricytochrome b-561 + H2O + carbon monoxide  (intracellular)
   Genes: MetaCyc_GJJ1_3485_MONOMER or MetaCyc_GJJ1_5228_MONOMER or MetaCyc_GJJ1_5229_MONOMER

825. MNXR57132_i, EC 1.2.7.4
   H(+) + CO(2) + reduced ferredoxin <-> oxidized ferredoxin + H2O + carbon monoxide  (intracellular)
   Genes: MetaCyc_GJJ1_3485_MONOMER or MetaCyc_GJJ1_5228_MONOMER or MetaCyc_GJJ1_5229_MONOMER

826. MNXR22552_i, EC 1.1.1.-
   NADH(2-) + CO(2) + D-ribulose 5-phosphate(2-) <-> 6-phosphonatooxy-D-gluconate + NAD(+)  (intracellular)

827. MNXR22689_i, EC 1.1.1.1
   H(+) + NADH(2-) + 3-indoleglycolaldehyde <-> NAD(+) + indole-3-glycol  (intracellular)
   Genes: MetaCyc_GJJ1_7434_MONOMER or MetaCyc_GJJ1_7914_MONOMER or MetaCyc_GJJ1_569_MONOMER or MetaCyc_GJJ1_4754_MONOMER or MetaCyc_GJJ1_4870_MONOMER or MetaCyc_GJJ1_5390_MONOMER or MetaCyc_GJJ1_9057_MONOMER or MetaCyc_GJJ1_7722_MONOMER or MetaCyc_GJJ1_7906_MONOMER or MetaCyc_GJJ1_8244_MONOMER or MetaCyc_GJJ1_325_MONOMER or MetaCyc_GJJ1_1204_MONOMER or MetaCyc_GJJ1_2148_MONOMER or MetaCyc_GJJ1_2495_MONOMER or MetaCyc_GJJ1_4544_MONOMER or MetaCyc_GJJ1_5318_MONOMER

828. MNXR21032_i, EC 1.1.1.1
   H(+) + NADH(2-) + (5-hydroxyindol-3-yl)acetaldehyde <-> NAD(+) + 5-hydroxytryptophol  (intracellular)
   Genes: MetaCyc_GJJ1_7434_MONOMER or MetaCyc_GJJ1_7914_MONOMER or MetaCyc_GJJ1_569_MONOMER or MetaCyc_GJJ1_4754_MONOMER or MetaCyc_GJJ1_4870_MONOMER or MetaCyc_GJJ1_5390_MONOMER or MetaCyc_GJJ1_9057_MONOMER or MetaCyc_GJJ1_7722_MONOMER or MetaCyc_GJJ1_7906_MONOMER or MetaCyc_GJJ1_8244_MONOMER or MetaCyc_GJJ1_325_MONOMER or MetaCyc_GJJ1_1204_MONOMER or MetaCyc_GJJ1_2148_MONOMER or MetaCyc_GJJ1_2495_MONOMER or MetaCyc_GJJ1_4544_MONOMER or MetaCyc_GJJ1_5318_MONOMER

829. MNXR22320_i, EC 1.1.1.35
   H(+) + NADH(2-) + 3,24-dioxocholest-4-en-26-oyl-CoA <-> NAD(+) + 24-hydroxy-3-oxocholest-4-en-26-oyl-CoA  (intracellular)
   Genes: MetaCyc_GJJ1_2291_MONOMER or MetaCyc_GJJ1_3768_MONOMER or MetaCyc_GJJ1_8746_MONOMER or MetaCyc_GJJ1_407_MONOMER or MetaCyc_GJJ1_2859_MONOMER or MetaCyc_GJJ1_3389_MONOMER or MetaCyc_GJJ1_3949_MONOMER or MetaCyc_GJJ1_6113_MONOMER or MetaCyc_GJJ1_6849_MONOMER

830. MNXR22319_i, EC 4.2.1.-
   H2O + 3-oxocholest-4,24-dien-26-oyl-CoA <-> 24-hydroxy-3-oxocholest-4-en-26-oyl-CoA  (intracellular)

831. 3-Methylbutanol:NAD(P) oxidoreductase, EC 1.1.1.1, 1.1.1.265
   H(+) + NADH(2-) + 3-methylbutanal <-> isoamylol + NAD(+)  (intracellular)
   Genes: MetaCyc_GJJ1_7434_MONOMER or MetaCyc_GJJ1_7914_MONOMER or MetaCyc_GJJ1_569_MONOMER or MetaCyc_GJJ1_4754_MONOMER or MetaCyc_GJJ1_4870_MONOMER or MetaCyc_GJJ1_5390_MONOMER or MetaCyc_GJJ1_9057_MONOMER or MetaCyc_GJJ1_7722_MONOMER or MetaCyc_GJJ1_7906_MONOMER or MetaCyc_GJJ1_8244_MONOMER or MetaCyc_GJJ1_325_MONOMER or MetaCyc_GJJ1_1204_MONOMER or MetaCyc_GJJ1_2148_MONOMER or MetaCyc_GJJ1_2495_MONOMER or MetaCyc_GJJ1_4544_MONOMER or MetaCyc_GJJ1_5318_MONOMER

832. RXN66-478
   phytol + NAD(+) <-> phytenal: C20H38O + NADH(2-) + H(+)  (intracellular)
   Genes: MetaCyc_GJJ1_7434_MONOMER or MetaCyc_GJJ1_7914_MONOMER or MetaCyc_GJJ1_569_MONOMER or MetaCyc_GJJ1_4754_MONOMER or MetaCyc_GJJ1_4870_MONOMER or MetaCyc_GJJ1_5390_MONOMER or MetaCyc_GJJ1_9057_MONOMER or MetaCyc_GJJ1_7722_MONOMER or MetaCyc_GJJ1_7906_MONOMER or MetaCyc_GJJ1_8244_MONOMER or MetaCyc_GJJ1_325_MONOMER or MetaCyc_GJJ1_1204_MONOMER or MetaCyc_GJJ1_2148_MONOMER or MetaCyc_GJJ1_2495_MONOMER or MetaCyc_GJJ1_4544_MONOMER or MetaCyc_GJJ1_5318_MONOMER

833. MNXR21100_i, EC 1.1.1.1
   H(+) + NADH(2-) + 3-methoxy-4-hydroxyphenylglycolaldehyde <-> 3-methoxy-4-hydroxyphenylglycol + NAD(+)  (intracellular)
   Genes: MetaCyc_GJJ1_7434_MONOMER or MetaCyc_GJJ1_7914_MONOMER or MetaCyc_GJJ1_569_MONOMER or MetaCyc_GJJ1_4754_MONOMER or MetaCyc_GJJ1_4870_MONOMER or MetaCyc_GJJ1_5390_MONOMER or MetaCyc_GJJ1_9057_MONOMER or MetaCyc_GJJ1_7722_MONOMER or MetaCyc_GJJ1_7906_MONOMER or MetaCyc_GJJ1_8244_MONOMER or MetaCyc_GJJ1_325_MONOMER or MetaCyc_GJJ1_1204_MONOMER or MetaCyc_GJJ1_2148_MONOMER or MetaCyc_GJJ1_2495_MONOMER or MetaCyc_GJJ1_4544_MONOMER or MetaCyc_GJJ1_5318_MONOMER

834. Secondary_alcohol:NAD+ oxidoreductase, EC 1.1.1.1, 1.1.1.-
   H(+) + NADH(2-) + ketone <-> a secondary alcohol + NAD(+)  (intracellular)
   Genes: MetaCyc_GJJ1_7434_MONOMER or MetaCyc_GJJ1_7914_MONOMER or MetaCyc_GJJ1_569_MONOMER or MetaCyc_GJJ1_2682_MONOMER or MetaCyc_GJJ1_4754_MONOMER or MetaCyc_GJJ1_4870_MONOMER or MetaCyc_GJJ1_5390_MONOMER or MetaCyc_GJJ1_6732_MONOMER or MetaCyc_GJJ1_9057_MONOMER or MetaCyc_GJJ1_7722_MONOMER or MetaCyc_GJJ1_7906_MONOMER or MetaCyc_GJJ1_8244_MONOMER or MetaCyc_GJJ1_325_MONOMER or MetaCyc_GJJ1_1204_MONOMER or MetaCyc_GJJ1_2148_MONOMER or MetaCyc_GJJ1_2495_MONOMER or MetaCyc_GJJ1_4544_MONOMER or MetaCyc_GJJ1_5318_MONOMER

835. MNXR22914_i, EC 1.1.1.1
   H(+) + NADH(2-) + 3-methylthiopropanal <-> 3-methylthiopropanol + NAD(+)  (intracellular)
   Genes: MetaCyc_GJJ1_7434_MONOMER or MetaCyc_GJJ1_7914_MONOMER or MetaCyc_GJJ1_569_MONOMER or MetaCyc_GJJ1_4754_MONOMER or MetaCyc_GJJ1_4870_MONOMER or MetaCyc_GJJ1_5390_MONOMER or MetaCyc_GJJ1_9057_MONOMER or MetaCyc_GJJ1_7722_MONOMER or MetaCyc_GJJ1_7906_MONOMER or MetaCyc_GJJ1_8244_MONOMER or MetaCyc_GJJ1_325_MONOMER or MetaCyc_GJJ1_1204_MONOMER or MetaCyc_GJJ1_2148_MONOMER or MetaCyc_GJJ1_2495_MONOMER or MetaCyc_GJJ1_4544_MONOMER or MetaCyc_GJJ1_5318_MONOMER

836. MNXR62826_i, EC 1.14.13.-
   H2O + NAD(+) + 2,2',3,3'-tetrahydroxybiphenyl <-> H(+) + NADH(2-) + biphenyl-2,2',3-triol + dioxygen  (intracellular)

837. MNXR62815_i, EC 1.14.13.44
   H2O + biphenyl-2,2',3-triol + NAD(+) <-> H(+) + NADH(2-) + dioxygen + biphenyl-2,2'-diol  (intracellular)

838. MNXR21907_i, EC 1.1.1.14
   H(+) + NADH(2-) + keto-D-fructose <-> D-glucitol + NAD(+)  (intracellular)
   Genes: MetaCyc_GJJ1_2782_MONOMER or MetaCyc_GJJ1_2807_MONOMER or MetaCyc_GJJ1_3288_MONOMER

839. L-iditol:NAD+ 2-oxidoreductase, EC 1.1.1.14
   H(+) + NADH(2-) + L-sorbopyranose <-> L-iditol + NAD(+)  (intracellular)
   Genes: MetaCyc_GJJ1_2782_MONOMER or MetaCyc_GJJ1_2807_MONOMER or MetaCyc_GJJ1_3288_MONOMER

840. MNXR10135_i, EC 1.1.1.90
   H(+) + NADH(2-) + 3-chlorobenzaldehyde <-> NAD(+) + 3-chlorobenzyl alcohol  (intracellular)
   Genes: MetaCyc_GJJ1_2646_MONOMER or MetaCyc_GJJ1_3282_MONOMER

841. MNXR61882_i, EC 1.1.1.90
   H(+) + NADH(2-) + an aromatic aldehyde <-> phenol + NAD(+)  (intracellular)
   Genes: MetaCyc_GJJ1_2646_MONOMER or MetaCyc_GJJ1_3282_MONOMER

842. aryl-sulfate sulfohydrolase, EC 3.1.6.1
   H(+) + phenol + sulfate <-> aryl sulfate + H2O  (intracellular)
   Genes: MetaCyc_GJJ1_1268_MONOMER or MetaCyc_GJJ1_2593_MONOMER or MetaCyc_GJJ1_4169_MONOMER or MetaCyc_GJJ1_4567_MONOMER or MetaCyc_GJJ1_2002_MONOMER or MetaCyc_GJJ1_3305_MONOMER or MetaCyc_GJJ1_5955_MONOMER

843. R03979, EC 3.1.8.1
   H2O + aryl dialkyl phosphate <-> phenol + dialkyl phosphate  (intracellular)
   Genes: MetaCyc_GJJ1_1513_MONOMER

844. MNXR61881_i, EC 1.1.1.91
   H(+) + an aromatic aldehyde + NADPH <-> phenol + NADP(+)  (intracellular)
   Genes: MetaCyc_GJJ1_240_MONOMER or MetaCyc_GJJ1_1878_MONOMER

845. tetrachlorophenol,NADPH:oxygen oxidoreductase (hydroxylating), EC 1.14.13.50
   H2O + NADP(+) + Tetrachlorohydroquinone <-> H(+) + 2,3,5,6-tetrachlorophenol + dioxygen + NADPH  (intracellular)
   Genes: MetaCyc_GJJ1_1937_MONOMER or MetaCyc_GJJ1_3537_MONOMER

846. MNXR62153_i, EC 1.14.14.-
   H(+) + H2O + Cl(-) + FAD + 2,5-dichloro-p-quinone <-> H(+) + FADH2 + dioxygen + 2,4,5-trichlorophenol  (intracellular)

847. MNXR62154_i, EC 1.14.14.-
   3 H(+) + 5-chlorohydroxyquinone + H2O + Cl(-) + FAD <-> 2,5-dichloro-p-quinol + FADH2 + dioxygen  (intracellular)

848. MNXR62583_i, EC 1.3.8.-
   H(+) + FADH2 + 2,5-dichloro-p-quinone <-> H(+) + 2,5-dichloro-p-quinol + FAD  (intracellular)

849. MNXR62827_i, EC 1.13.11.-
   H(+) + 2-hydroxy-6-oxo-6-(2,3-dihydroxyphenyl)-hexa-2,4-dienoate <-> dioxygen + 2,2',3,3'-tetrahydroxybiphenyl  (intracellular)
   Genes: MetaCyc_GJJ1_8564_MONOMER

850. 6-Chlorobenzene-1,2,4-triol:oxygen 7S,8S-oxidoreductase
   2 H(+) + 2-chloromaleylacetate <-> dioxygen + 6-chlorohydroxyquinol  (intracellular)
   Genes: MetaCyc_GJJ1_1855_MONOMER

851. L-gulonolactone oxidase, EC 1.1.3.8
   H(+) + ascorbate + hydrogen peroxide <-> dioxygen + L-gulono-1,4-lactone  (intracellular)
   Genes: MetaCyc_GJJ1_6026_MONOMER

852. MNXR63548_i, EC 1.14.14.9
   H(+) + H2O + (3,4-dihydroxyphenyl)acetate + FAD <-> H(+) + FADH2 + dioxygen + 4-hydroxyphenylacetate  (intracellular)
   Genes: MetaCyc_GJJ1_1782_MONOMER

853. pesudooxynicotine oxidase, EC 1.4.3.24
   H2O + dioxygen + pseudooxynicotine <-> 4-oxo-4-(pyridin-3-yl)butanal + hydrogen peroxide + methylammonium  (intracellular)

854. 3-succinoylsemialdehyde-pyridine dehydrogenase, EC 1.2.1.83
   2 H(+) + NADPH + 4-oxo-4-(pyridin-3-yl)butanoate <-> 4-oxo-4-(pyridin-3-yl)butanal + H2O + NADP(+)  (intracellular)

855. D-Gluconate:NADP+ 5-oxidoreductase, EC 1.1.1.69
   H(+) + NADPH + 5-dehydro-D-gluconate <-> D-gluconate + NADP(+)  (intracellular)
   Genes: MetaCyc_GJJ1_3296_MONOMER

856. MNXR3146_i, EC 1.1.1.86
   H(+) + (S)-2-hydroxy-2-ethyl-3-oxobutanoate + NADPH <-> (2R,3R)-2,3-dihydroxy-3-methylpentanoate + NADP(+)  (intracellular)
   Genes: MetaCyc_GJJ1_6485_MONOMER

857. RXN0-7020
   2,5-didehydro-D-gluconate + NADPH + H(+) <-> 2-dehydro-L-idonate + NADP(+)  (intracellular)
   Genes: MetaCyc_GJJ1_4586_MONOMER

858. 5-dehydro-D-gluconate:NADP+ 2-oxidoreductase, EC 1.1.1.-, 1.1.1.215
   H(+) + NADPH + 2,5-didehydro-D-gluconate <-> NADP(+) + 5-dehydro-D-gluconate  (intracellular)

859. (6E)-8-oxogeraniol:NADP+ oxidoreductase, EC 1.1.1.-, 1.1.1.324
   H(+) + (6E)-8-oxogeranial + NADPH <-> (6E)-8-oxogeraniol + NADP(+)  (intracellular)

860. (6E)-8-hydroxygeranial:NADP+ oxidoreductase, EC 1.1.1.-, 1.1.1.324
   H(+) + (6E)-8-oxogeranial + NADPH <-> (6E)-8-hydroxygeranial + NADP(+)  (intracellular)

861. MNXR23883_i, EC 1.3.1.39
   H(+) + NADPH + a trans hexadecenoyl-[acp] <-> a palmitoyl-[acp] + NADP(+)  (intracellular)
   Genes: MetaCyc_GJJ1_9055_MONOMER or MetaCyc_GJJ1_947_MONOMER or MetaCyc_GJJ1_1425_MONOMER or MetaCyc_GJJ1_1584_MONOMER or MetaCyc_GJJ1_2304_MONOMER or MetaCyc_GJJ1_2516_MONOMER or MetaCyc_GJJ1_2648_MONOMER or MetaCyc_GJJ1_2779_MONOMER or MetaCyc_GJJ1_3944_MONOMER or MetaCyc_GJJ1_3959_MONOMER or MetaCyc_GJJ1_3963_MONOMER or MetaCyc_GJJ1_4061_MONOMER or MetaCyc_GJJ1_4672_MONOMER or MetaCyc_GJJ1_4686_MONOMER or MetaCyc_GJJ1_4688_MONOMER or MetaCyc_GJJ1_5506_MONOMER or MetaCyc_GJJ1_5690_MONOMER or MetaCyc_GJJ1_5819_MONOMER or MetaCyc_GJJ1_5951_MONOMER or MetaCyc_GJJ1_5964_MONOMER or MetaCyc_GJJ1_6085_MONOMER or MetaCyc_GJJ1_6116_MONOMER or MetaCyc_GJJ1_6395_MONOMER

862. MNXR18770_i, EC 1.1.1.-
   H(+) + NADPH + 4-(3'-acetyl-5'-hydroxy-4'-oxo-1',4'-dihydronapthalen-2'-yl)-3-oxobutanoate <-> NADP(+) + (S)-4-(3'-acetyl-5'-hydroxy-4'-oxo-1',4'-dihydronapthalen-2'-yl)-3-hydroxybutanoate  (intracellular)

863. MNXR23876_i, EC 1.3.1.39
   H(+) + NADPH + a trans dodec-2-enoyl-[acp] <-> NADP(+) + a dodecanoyl-[acp]  (intracellular)

864. MNXR63883_i, EC 1.1.1.91
   H(+) + NADPH + 4-nitrobenzaldehyde <-> NADP(+) + 4-nitrobenzyl alcohol  (intracellular)
   Genes: MetaCyc_GJJ1_240_MONOMER or MetaCyc_GJJ1_1878_MONOMER

865. MNXR23872_i, EC 1.3.1.39
   H(+) + NADPH + a trans-Δ2-decenoyl-[acp] <-> NADP(+) + a decanoyl-[acp]  (intracellular)

866. MNXR23862_i, EC 1.3.1.39
   H(+) + NADPH + a crotonyl-[acp] <-> NADP(+) + a butyryl-[acp]  (intracellular)
   Genes: MetaCyc_GJJ1_9055_MONOMER or MetaCyc_GJJ1_947_MONOMER or MetaCyc_GJJ1_1425_MONOMER or MetaCyc_GJJ1_1584_MONOMER or MetaCyc_GJJ1_2304_MONOMER or MetaCyc_GJJ1_2516_MONOMER or MetaCyc_GJJ1_2648_MONOMER or MetaCyc_GJJ1_2779_MONOMER or MetaCyc_GJJ1_3944_MONOMER or MetaCyc_GJJ1_3959_MONOMER or MetaCyc_GJJ1_3963_MONOMER or MetaCyc_GJJ1_4061_MONOMER or MetaCyc_GJJ1_4672_MONOMER or MetaCyc_GJJ1_4686_MONOMER or MetaCyc_GJJ1_4688_MONOMER or MetaCyc_GJJ1_5506_MONOMER or MetaCyc_GJJ1_5690_MONOMER or MetaCyc_GJJ1_5819_MONOMER or MetaCyc_GJJ1_5951_MONOMER or MetaCyc_GJJ1_5964_MONOMER or MetaCyc_GJJ1_6085_MONOMER or MetaCyc_GJJ1_6116_MONOMER or MetaCyc_GJJ1_6395_MONOMER

867. MNXR22727_i, EC 1.14.13.-
   H2O + 2'-hydroxybiphenyl-2-sulfinate + 2 NAD(+) <-> H(+) + 2 NADH(2-) + dibenzothiophene-5,5-dioxide + dioxygen  (intracellular)

868. MNXR22725_i, EC 1.14.13.-
   H(+) + NADH(2-) + dibenzothiophene-5-oxide + dioxygen <-> dibenzothiophene-5,5-dioxide + H2O + NAD(+)  (intracellular)

869. MNXR61443_i, EC 1.1.1.178
   H(+) + NADH(2-) + 2-methylacetoacetyl-CoA(4-) <-> 2-methyl-3-hydroxybutyryl-CoA + NAD(+)  (intracellular)
   Genes: MetaCyc_GJJ1_3389_MONOMER

870. MNXR64201_i, EC 4.2.1.17
   H2O + 2-methylbut-2-enoyl-CoA <-> 2-methyl-3-hydroxybutyryl-CoA  (intracellular)
   Genes: MetaCyc_GJJ1_8548_MONOMER or MetaCyc_GJJ1_7318_MONOMER or MetaCyc_GJJ1_8149_MONOMER or MetaCyc_GJJ1_8223_MONOMER or MetaCyc_GJJ1_8310_MONOMER or MetaCyc_GJJ1_366_MONOMER or MetaCyc_GJJ1_401_MONOMER or MetaCyc_GJJ1_419_MONOMER or MetaCyc_GJJ1_1504_MONOMER or MetaCyc_GJJ1_1537_MONOMER or MetaCyc_GJJ1_2284_MONOMER or MetaCyc_GJJ1_2287_MONOMER or MetaCyc_GJJ1_2306_MONOMER or MetaCyc_GJJ1_2667_MONOMER or MetaCyc_GJJ1_2695_MONOMER or MetaCyc_GJJ1_2712_MONOMER or MetaCyc_GJJ1_2862_MONOMER or MetaCyc_GJJ1_3240_MONOMER or MetaCyc_GJJ1_3608_MONOMER or MetaCyc_GJJ1_3888_MONOMER or MetaCyc_GJJ1_3945_MONOMER or MetaCyc_GJJ1_3947_MONOMER or MetaCyc_GJJ1_5317_MONOMER or MetaCyc_GJJ1_5399_MONOMER or MetaCyc_GJJ1_6022_MONOMER or MetaCyc_GJJ1_6255_MONOMER or MetaCyc_GJJ1_6510_MONOMER or MetaCyc_GJJ1_7063_MONOMER or MetaCyc_GJJ1_7067_MONOMER or MetaCyc_GJJ1_9069_MONOMER or MetaCyc_GJJ1_8741_MONOMER or MetaCyc_GJJ1_8745_MONOMER or MetaCyc_GJJ1_8856_MONOMER or MetaCyc_GJJ1_7328_MONOMER or MetaCyc_GJJ1_7423_MONOMER or MetaCyc_GJJ1_85_MONOMER or MetaCyc_GJJ1_1539_MONOMER or MetaCyc_GJJ1_1926_MONOMER or MetaCyc_GJJ1_1934_MONOMER or MetaCyc_GJJ1_2686_MONOMER or MetaCyc_GJJ1_2705_MONOMER or MetaCyc_GJJ1_2858_MONOMER or MetaCyc_GJJ1_2860_MONOMER or MetaCyc_GJJ1_3067_MONOMER or MetaCyc_GJJ1_3954_MONOMER or MetaCyc_GJJ1_4091_MONOMER or MetaCyc_GJJ1_4202_MONOMER or MetaCyc_GJJ1_4246_MONOMER or MetaCyc_GJJ1_4249_MONOMER or MetaCyc_GJJ1_4395_MONOMER or MetaCyc_GJJ1_4591_MONOMER or MetaCyc_GJJ1_4649_MONOMER or MetaCyc_GJJ1_4685_MONOMER or MetaCyc_GJJ1_5030_MONOMER or MetaCyc_GJJ1_5398_MONOMER or MetaCyc_GJJ1_6115_MONOMER or MetaCyc_GJJ1_6450_MONOMER or MetaCyc_GJJ1_6678_MONOMER or MetaCyc_GJJ1_6692_MONOMER or MetaCyc_GJJ1_7068_MONOMER

871. MNXR26379_i, EC 1.17.1.4
   2 H(+) + NADH(2-) + urate <-> 9H-xanthine + H2O + NAD(+)  (intracellular)
   Genes: MetaCyc_GJJ1_3491_MONOMER or MetaCyc_GJJ1_5009_MONOMER or MetaCyc_GJJ1_5226_MONOMER or MetaCyc_GJJ1_134_MONOMER or MetaCyc_GJJ1_135_MONOMER or MetaCyc_GJJ1_5010_MONOMER

872. MNXR22724_i, EC 1.14.13.-
   H(+) + NADH(2-) + dibenzothiophene + dioxygen <-> dibenzothiophene-5-oxide + H2O + NAD(+)  (intracellular)

873. MNXR24084_i, EC 1.14.13.1
   2 H(+) + NADH(2-) + 4-chlorosalicylate + dioxygen <-> CO(2) + H2O + 4-chlorocatechol + NAD(+)  (intracellular)
   Genes: MetaCyc_GJJ1_1867_MONOMER

874. MNXR24085_i, EC 1.14.13.1
   2 H(+) + NADH(2-) + 5-chlorosalicylate + dioxygen <-> CO(2) + H2O + 4-chlorocatechol + NAD(+)  (intracellular)
   Genes: MetaCyc_GJJ1_1867_MONOMER

875. MNXR63992_i, EC 2.3.1.-
   8 CoA + 8 CO(2) + octaketide <-> a polyketide synthase containing an [acp] domain + 8 malonyl-CoA  (intracellular)

876. MNXR62017_i, EC 2.3.1.39
   H(+) + holo-[acyl-carrier protein] + malonyl-CoA <-> CoA + a malonyl-[acp]  (intracellular)
   Genes: MetaCyc_GJJ1_9055_MONOMER or MetaCyc_GJJ1_947_MONOMER or MetaCyc_GJJ1_1198_MONOMER or MetaCyc_GJJ1_1425_MONOMER or MetaCyc_GJJ1_1584_MONOMER or MetaCyc_GJJ1_2304_MONOMER or MetaCyc_GJJ1_2516_MONOMER or MetaCyc_GJJ1_2648_MONOMER or MetaCyc_GJJ1_2779_MONOMER or MetaCyc_GJJ1_3944_MONOMER or MetaCyc_GJJ1_3959_MONOMER or MetaCyc_GJJ1_3963_MONOMER or MetaCyc_GJJ1_4061_MONOMER or MetaCyc_GJJ1_4672_MONOMER or MetaCyc_GJJ1_4686_MONOMER or MetaCyc_GJJ1_4688_MONOMER or MetaCyc_GJJ1_5506_MONOMER or MetaCyc_GJJ1_5690_MONOMER or MetaCyc_GJJ1_5819_MONOMER or MetaCyc_GJJ1_5951_MONOMER or MetaCyc_GJJ1_5964_MONOMER or MetaCyc_GJJ1_6085_MONOMER or MetaCyc_GJJ1_6116_MONOMER or MetaCyc_GJJ1_6395_MONOMER

877. MNXR62388_i, EC 2.3.1.180
   a 3-oxo-glutaryl-[acp] methyl ester + CoA + CO(2) <-> a malonyl-[acp] + malonyl-CoA methyl ester  (intracellular)

878. MNXR47463_i, EC 2.3.1.41
   CO(2) + an acetoacetyl-[acp] + holo-[acyl-carrier protein] <-> acetyl-[acyl-carrier protein] + a malonyl-[acp]  (intracellular)
   Genes: MetaCyc_GJJ1_2211_MONOMER or MetaCyc_GJJ1_9055_MONOMER or MetaCyc_GJJ1_947_MONOMER or MetaCyc_GJJ1_1425_MONOMER or MetaCyc_GJJ1_1584_MONOMER or MetaCyc_GJJ1_2304_MONOMER or MetaCyc_GJJ1_2516_MONOMER or MetaCyc_GJJ1_2648_MONOMER or MetaCyc_GJJ1_2779_MONOMER or MetaCyc_GJJ1_3944_MONOMER or MetaCyc_GJJ1_3959_MONOMER or MetaCyc_GJJ1_3963_MONOMER or MetaCyc_GJJ1_4061_MONOMER or MetaCyc_GJJ1_4672_MONOMER or MetaCyc_GJJ1_4686_MONOMER or MetaCyc_GJJ1_4688_MONOMER or MetaCyc_GJJ1_5506_MONOMER or MetaCyc_GJJ1_5690_MONOMER or MetaCyc_GJJ1_5819_MONOMER or MetaCyc_GJJ1_5951_MONOMER or MetaCyc_GJJ1_5964_MONOMER or MetaCyc_GJJ1_6085_MONOMER or MetaCyc_GJJ1_6116_MONOMER or MetaCyc_GJJ1_6395_MONOMER

879. MNXR20832_i, EC 1.14.13.1
   2 H(+) + NADH(2-) + 5-methylsalicylate + dioxygen <-> CO(2) + H2O + NAD(+) + 4-methylcatechol  (intracellular)
   Genes: MetaCyc_GJJ1_1867_MONOMER

880. MNXR63461_i, EC 1.14.99.-
   2 H(+) + H2O + echinenone + an oxidized electron acceptor <-> AH2 + dioxygen + all-trans-beta-carotene  (intracellular)
   Genes: MetaCyc_GJJ1_1100_MONOMER

881. MNXR62780_i
   H2O + an oxidized electron acceptor + 4-oxo-4-(pyridin-3-yl)butanoate <-> AH2 + 4-(6-hydroxypyridin-3-yl)-4-oxobutanoate  (intracellular)

882. MNXR63994_i
   AH2 + (S)-DNPA <-> 5-Deoxodihydrokalafungin + an oxidized electron acceptor  (intracellular)

883. MNXR63475_i, EC 1.14.99.-
   2 H(+) + H2O + adonirubin + an oxidized electron acceptor <-> AH2 + dioxygen + 3-hydroxyechinenone  (intracellular)

884. MNXR63474_i, EC 1.14.99.-
   H2O + 3-hydroxyechinenone + an oxidized electron acceptor <-> AH2 + echinenone + dioxygen  (intracellular)

885. MNXR19200_i, EC 1.1.99.28
   beta-D-glucose + keto-D-fructose <-> D-glucono-1,5-lactone + D-glucitol  (intracellular)
   Genes: MetaCyc_GJJ1_2473_MONOMER

886. MNXR32575_i, EC 4.2.1.75
   H2O + uroporphyrinogen III(8-) <-> hydroxymethylbilane  (intracellular)
   Genes: MetaCyc_GJJ1_6365_MONOMER

887. MNXR37222_i, EC 2.5.1.61
   4 H(+) + H2O + 4 porphobilinogen(1-) <-> 4 H(+) + 4 NH4(+) + hydroxymethylbilane  (intracellular)
   Genes: MetaCyc_GJJ1_2050_MONOMER

888. pyridoxal 5'-phosphate synthase (glutamine hydrolyzing), EC 4.3.3.6
   H(+) + pyridoxal 5'-phosphate + 4 H2O + phosphate <-> NH4(+) + D-glyceraldehyde 3-phosphate + D-ribose 5-phosphate  (intracellular)
   Genes: MetaCyc_GJJ1_3584_MONOMER or MetaCyc_GJJ1_6881_MONOMER

889. MNXR24226_i
   H(+) + NH4(+) <-> NH4(+)  (intracellular)

890. MNXR5580_i, EC 4.4.1.1
   NH4(+) + 2-oxobutanoate <-> L-homoserine zwitterion  (intracellular)
   Genes: MetaCyc_GJJ1_6503_MONOMER

891. RXN-14049
   L-homoserine zwitterion <-> H(+) + 2-aminobut-2-enoate: C4H6NO2 + H2O  (intracellular)
   Genes: MetaCyc_GJJ1_6503_MONOMER

892. MNXR37072_i, EC 4.4.1.-
   H2O + cystine zwitterion <-> NH4(+) + pyruvate + 3-disulfanyl-L-alanine zwitterion  (intracellular)
   Genes: MetaCyc_GJJ1_6503_MONOMER

893. RXN-14033
   alpha-aminobutyric acid + H2O <-> 2-oxobutanoate + NH4(+) + 2 H(+)  (intracellular)
   Genes: MetaCyc_GJJ1_6503_MONOMER

894. MNXR21402_i
   N-acetylmuramoyl-L-alanyl-D-isoglutaminyl-N-(β-D-asparatyl)-L-lysyl-D-alanine-diphosphoundecaprenyl-N-acetylglucosamine + NH4(+) <-> N-acetylmuramoyl-L-alanyl-D-isoglutaminyl-N-(β-D-asparaginyl)-L-lysyl-D-alanine-diphosphoundecaprenyl-N-acetylglucosamine + H2O  (intracellular)

895. MNXR62355_i, EC 2.4.1.129
   H(+) + a peptidoglycan dimer (tetrapeptide) + Undecaprenyl diphosphate <-> 2 N-acetylmuramoyl-L-alanyl-D-isoglutaminyl-N-(β-D-asparaginyl)-L-lysyl-D-alanine-diphosphoundecaprenyl-N-acetylglucosamine  (intracellular)
   Genes: MetaCyc_GJJ1_1093_MONOMER or MetaCyc_GJJ1_3438_MONOMER or MetaCyc_GJJ1_3446_MONOMER or MetaCyc_GJJ1_3695_MONOMER

896. MNXR21404_i
   H(+) + N-acetylmuramoyl-L-alanyl-D-glutamyl-L-lysyl-D-alanine-diphosphoundecaprenyl-N-acetylglucosamine + NH4(+) <-> H(+) + N-acetylmuramoyl-L-alanyl-D-isoglutaminyl-L-lysyl-D-alanyl-diphosphoundecaprenyl-N-acetylglucosamine + H2O  (intracellular)

897. MNXR21403_i, EC 6.3.1.12
   H(+) + N-acetylmuramoyl-L-alanyl-D-isoglutaminyl-N-(β-D-asparatyl)-L-lysyl-D-alanine-diphosphoundecaprenyl-N-acetylglucosamine + ADP + phosphate <-> N-acetylmuramoyl-L-alanyl-D-isoglutaminyl-L-lysyl-D-alanyl-diphosphoundecaprenyl-N-acetylglucosamine + ATP + D-aspartate(1-)  (intracellular)

898. MNXR22557_i
   pyruvate + hydroxylamine <-> H2O + pyruvate oxime  (intracellular)

899. MNXR61613_i, EC 2.7.3.9
   pyruvate + 3'-phospho-L-histidine <-> a [protein]-L-histidine + phosphoenolpyruvate  (intracellular)
   Genes: MetaCyc_GJJ1_1548_MONOMER or MetaCyc_GJJ1_6782_MONOMER

900. MNXR62005_i, EC 2.7.1.69
   3'-phospho-L-histidine + alpha-lactose <-> lactose 6-phosphate + a [protein]-L-histidine  (intracellular)
   Genes: MetaCyc_GJJ1_1549_MONOMER or MetaCyc_GJJ1_1550_MONOMER or MetaCyc_GJJ1_1551_MONOMER

901. MNXR61950_i, EC 2.7.1.69
   H2O + a [protein]-L-histidine + D-fructofuranose 1-phosphate(2-) <-> keto-D-fructose + 3'-phospho-L-histidine  (intracellular)
   Genes: MetaCyc_GJJ1_1549_MONOMER or MetaCyc_GJJ1_1550_MONOMER or MetaCyc_GJJ1_1551_MONOMER

902. MNXR37417_i, EC 2.7.1.4
   H(+) + ADP + beta-D-fructofuranose 6-phosphate(2-) <-> keto-D-fructose + ATP  (intracellular)
   Genes: MetaCyc_GJJ1_1349_MONOMER or MetaCyc_GJJ1_2809_MONOMER

903. MNXR61962_i, EC 5.3.1.5
   D-glucopyranose <-> keto-D-fructose  (intracellular)
   Genes: MetaCyc_GJJ1_4087_MONOMER

904. MNXR61610_i, EC 2.7.1.69
   sucrose + 3'-phospho-L-histidine <-> a [protein]-L-histidine + sugar phosphate  (intracellular)
   Genes: MetaCyc_GJJ1_1549_MONOMER or MetaCyc_GJJ1_1550_MONOMER or MetaCyc_GJJ1_1551_MONOMER

905. MNXR19579_i, EC 2.7.13.3
   H(+) + a protein N-phospho-L-histidine + ADP <-> ATP + a [protein]-L-histidine  (intracellular)
   Genes: MetaCyc_GJJ1_9091_MONOMER or MetaCyc_GJJ1_6341_MONOMER or MetaCyc_GJJ1_6416_MONOMER

906. MNXR61854_i, EC 4.1.3.3
   pyruvate + N-acetyl-alpha-D-mannosamine <-> N-acetylneuraminate  (intracellular)
   Genes: MetaCyc_GJJ1_5282_MONOMER

907. MNXR61999_i, EC 1.1.2.3
   (S)-lactate + 2 ferricytochrome c <-> 2 a reduced c-type cytochrome + pyruvate  (intracellular)
   Genes: MetaCyc_GJJ1_8122_MONOMER or MetaCyc_GJJ1_8710_MONOMER or MetaCyc_GJJ1_2985_MONOMER

908. MNXR55516_i, EC 1.1.5.3, 1.1.99.5
   Ubiquinone-8 + sn-glycerol 3-phosphate(2-) <-> ubiquinol-8 + glycerone phosphate  (intracellular)
   Genes: MetaCyc_GJJ1_6262_MONOMER

909. RXN-13805
   hexadecanedioyl-CoA: C37H60N7O19P3S + sn-glycerol 3-phosphate(2-) <-> CoA + 1-C16:0-DCA-2-LPA: C19H35O9P  (intracellular)
   Genes: MetaCyc_GJJ1_5645_MONOMER

910. MNXR63856_i
   sn-glycerol 1-phosphate(2-) + a diacylglycerol prolipoprotein <-> a prolipoprotein + sn-glycerol 3-phosphate(2-)  (intracellular)
   Genes: MetaCyc_GJJ1_1010_MONOMER

911. MNXR61799_i, EC 3.4.23.36
   a prolipoprotein + H2O <-> a cleaved lipoprotein signal peptide + lipoprotein  (intracellular)
   Genes: MetaCyc_GJJ1_1072_MONOMER

912. MNXR63863_i, EC 3.4.21.-
   a peptide <-> a cleaved lipoprotein signal peptide + H2O  (intracellular)
   Genes: MetaCyc_GJJ1_4017_MONOMER

913. MNXR62278_i, EC 3.4.16.4
   H(+) + a peptidoglycan with D,D cross-link (S. aureus) + 4 D-alanine zwitterion + Undecaprenyl diphosphate <-> 2 a peptidoglycan dimer (S. aureus) + 3 H2O  (intracellular)
   Genes: MetaCyc_GJJ1_199_MONOMER or MetaCyc_GJJ1_2596_MONOMER or MetaCyc_GJJ1_4398_MONOMER or MetaCyc_GJJ1_6240_MONOMER or MetaCyc_GJJ1_6926_MONOMER

914. MNXR62347_i, EC 2.4.1.129
   H(+) + a peptidoglycan dimer (S. aureus) + Undecaprenyl diphosphate <-> 2 undecaprenyldiphospho-N-acetyl-(N-acetylglucosaminyl)muramoyl-L-alanyl-D-isoglutaminyl-(glycyl)5-L-lysyl-D-alanyl-D-alanine  (intracellular)
   Genes: MetaCyc_GJJ1_1093_MONOMER or MetaCyc_GJJ1_3438_MONOMER or MetaCyc_GJJ1_3446_MONOMER or MetaCyc_GJJ1_3695_MONOMER

915. MNXR19851_i, EC 3.4.16.4
   D-alanine zwitterion + a N-acetylglucosamine--N-acetylmuramyl-(tetrapeptide) pyrophosphoryl-undecaprenol <-> a lipid II + H2O  (intracellular)
   Genes: MetaCyc_GJJ1_199_MONOMER or MetaCyc_GJJ1_2596_MONOMER or MetaCyc_GJJ1_4398_MONOMER or MetaCyc_GJJ1_6240_MONOMER or MetaCyc_GJJ1_6926_MONOMER

916. MNXR62358_i, EC 3.4.16.4
   H(+) + a peptidoglycan with D,D cross-link (E. faecium) + 4 D-alanine zwitterion + Undecaprenyl diphosphate <-> 2 a peptidoglycan dimer (E. faeciums) + 3 H2O  (intracellular)
   Genes: MetaCyc_GJJ1_199_MONOMER or MetaCyc_GJJ1_2596_MONOMER or MetaCyc_GJJ1_4398_MONOMER or MetaCyc_GJJ1_6240_MONOMER or MetaCyc_GJJ1_6926_MONOMER

917. MNXR62357_i, EC 2.4.1.129
   H(+) + a peptidoglycan dimer (E. faeciums) + Undecaprenyl diphosphate <-> 2 N-acetylmuramoyl-L-alanyl-D-isoglutaminyl-N-(β-D-asparaginyl)-L-lysyl-D-alanyl-D-alanine-diphosphoundecaprenyl-N-acetylglucosamine  (intracellular)
   Genes: MetaCyc_GJJ1_1093_MONOMER or MetaCyc_GJJ1_3438_MONOMER or MetaCyc_GJJ1_3446_MONOMER or MetaCyc_GJJ1_3695_MONOMER

918. MNXR62348_i, EC 3.4.16.4
   a peptidoglycan dimer (meso-diaminopimelate containing) + 2 H2O <-> a peptidoglycan with D,D cross-links (meso-diaminopimelate containing) + 2 D-alanine zwitterion + Undecaprenyl diphosphate  (intracellular)
   Genes: MetaCyc_GJJ1_199_MONOMER or MetaCyc_GJJ1_2596_MONOMER or MetaCyc_GJJ1_4398_MONOMER or MetaCyc_GJJ1_6240_MONOMER or MetaCyc_GJJ1_6926_MONOMER

919. MNXR21182_i
   4 H2O + 2 a peptidoglycan dimer (mycobacteria) <-> H(+) + a peptidoglycan with D,D cross-links (mycobacteria) + 4 D-alanine zwitterion + ω, mono-trans,octa-cis-decaprenyl diphosphate  (intracellular)
   Genes: MetaCyc_GJJ1_3438_MONOMER

920. MNXR21372_i, EC 2.4.1.-
   H(+) + ω, mono-trans,octa-cis-decaprenyl diphosphate + a peptidoglycan dimer (mycobacteria) <-> 2 N-acetylglucosamine--N-acetylmuramyl-(pentapeptide) pyrophosphoryl-decaprenol  (intracellular)
   Genes: MetaCyc_GJJ1_3438_MONOMER

921. MNXR62270_i, EC 2.4.1.227
   H(+) + N-acetylglucosamine--N-acetylmuramyl-(pentapeptide) pyrophosphoryl-decaprenol + UDP <-> N-acetylmuramoyl-pentapeptide-diphospho-decaprenol + UDP-N-acetyl-alpha-D-glucosamine(2-)  (intracellular)
   Genes: MetaCyc_GJJ1_1087_MONOMER

922. MNXR62269_i, EC 2.7.8.-
   UDP-N-acetylmuramoyl-L-alanyl-D-glutamyl-6-carboxy-L-lysyl-D-alanyl-D-alanine + trans,octacis-decaprenyl phosphate <-> N-acetylmuramoyl-pentapeptide-diphospho-decaprenol + UMP(2-)  (intracellular)
   Genes: MetaCyc_GJJ1_1090_MONOMER

923. MNXR37391_i, EC 2.7.8.13
   ditrans,octacis-undecaprenyl phosphate + UDP-N-acetylmuramoyl-L-alanyl-γ-D-glutamyl-L-lysyl-D-alanine <-> N-acetylmuramoyl-L-alanyl-γ-D-glutamyl-L-lysyl- D-alanyl-diphosphoundecaprenol + UMP(2-)  (intracellular)
   Genes: MetaCyc_GJJ1_1090_MONOMER or MetaCyc_GJJ1_1479_MONOMER

924. MNXR62354_i, EC 2.4.1.227
   H(+) + N-acetylmuramoyl-L-alanyl-D-glutamyl-L-lysyl-D-alanine-diphosphoundecaprenyl-N-acetylglucosamine + UDP <-> N-acetylmuramoyl-L-alanyl-γ-D-glutamyl-L-lysyl- D-alanyl-diphosphoundecaprenol + UDP-N-acetyl-alpha-D-glucosamine(2-)  (intracellular)
   Genes: MetaCyc_GJJ1_1087_MONOMER

925. MNXR36198_i, EC 2.7.8.13
   UDP-N-acetylmuramoyl-L-alanyl-gamma-D-glutamyl-L-lysyl-D-alanyl-D-alanine(3-) + ditrans,octacis-undecaprenyl phosphate <-> undecaprenyldiphosphonato-N-acetylmuramoyl-L-alanyl-D-gamma-glutamyl-L-lysyl-D-alanyl-D-alanine + UMP(2-)  (intracellular)
   Genes: MetaCyc_GJJ1_1090_MONOMER or MetaCyc_GJJ1_1479_MONOMER

926. RXN-14025
   UMP(2-) + H2O <-> uridine + phosphate  (intracellular)

927. MNXR61617_i, EC 2.7.8.6
   UMP(2-) + α-D-galactosyl-diphosphoundecaprenol <-> ditrans,octacis-undecaprenyl phosphate + UDP-alpha-D-galactose  (intracellular)
   Genes: MetaCyc_GJJ1_5431_MONOMER or MetaCyc_GJJ1_5435_MONOMER

928. MNXR21181_i
   4 H2O + 2 a peptidoglycan dimer (mycobacteria) <-> H(+) + a peptidoglycan with L,D cross-links (mycobacteria) + 4 D-alanine zwitterion + ω, mono-trans,octa-cis-decaprenyl diphosphate  (intracellular)

929. MNXR62356_i, EC 3.4.16.-
   H(+) + a peptidoglycan tetramer with L,D cross-links (L-lys-D-Asn-L-Lys) + 4 D-alanine zwitterion + Undecaprenyl diphosphate <-> 2 a peptidoglycan dimer (tetrapeptide) + 3 H2O  (intracellular)

930. MNXR35070_i, EC 3.4.17.14
   D-alanine zwitterion + UDP-N-acetylmuramoyl-L-alanyl-γ-D-glutamyl-L-lysyl-D-alanine <-> UDP-N-acetylmuramoyl-L-alanyl-gamma-D-glutamyl-L-lysyl-D-alanyl-D-alanine(3-) + H2O  (intracellular)

931. MNXR26369_i, EC 6.3.2.10
   H(+) + UDP-N-acetylmuramoyl-L-alanyl-gamma-D-glutamyl-L-lysyl-D-alanyl-D-alanine(3-) + ADP + phosphate <-> ATP + D-alanyl-D-alanine + UDP-N-acetylmuramoyl-L-alanyl-D-gamma-glutamyl-L-lysine(3-)  (intracellular)
   Genes: MetaCyc_GJJ1_1091_MONOMER

932. MNXR61525_i, EC 2.4.1.129
   undecaprenyldiphosphonato-N-acetyl-(N-acetylglucosaminyl)muramoyl-L-alanyl-gamma-D-glutamyl-L-lysyl-D-alanyl-D-alanine + peptidoglycan <-> peptidoglycan + Undecaprenyl diphosphate  (intracellular)
   Genes: MetaCyc_GJJ1_1093_MONOMER or MetaCyc_GJJ1_3438_MONOMER or MetaCyc_GJJ1_3446_MONOMER or MetaCyc_GJJ1_3695_MONOMER